Pathway: Lysine biosynthesis - Coxiella burnetii Dugway 5J108-111
KEGG pathway cbd00300
Organism: Coxiella burnetii Dugway 5J108-111 (Prokaryotes > Bacteria > other Gammaproteobacteria > Coxiella)
The steps and any description are KEGG's general ones. This genome's genes are matched to them by orthology.
Class: Metabolism > Amino acid metabolism

## Lysine biosynthesis, succinyl-DAP pathway, aspartate => lysine (module M00016, partly present)
Step 1: L-Aspartate => 4-Phospho-L-aspartate. ATP + L-Aspartate <=> ADP + 4-Phospho-L-aspartate (R00480, EC 2.7.2.4). Catalysed by aspartate kinase: lysC (CBUD_0991).
Step 2: 4-Phospho-L-aspartate => L-Aspartate 4-semialdehyde. L-Aspartate 4-semialdehyde + Orthophosphate + NADP+ <=> 4-Phospho-L-aspartate + NADPH + H+ (R02291, EC 1.2.1.11). Catalysed by aspartate-semialdehyde dehydrogenase: asd (CBUD_0940).
Step 3: L-Aspartate 4-semialdehyde => (2S,4S)-4-Hydroxy-2,3,4,5-tetrahydrodipicolinate. L-Aspartate 4-semialdehyde + Pyruvate <=> (2S,4S)-4-Hydroxy-2,3,4,5-tetrahydrodipicolinate + H2O (R10147, EC 4.3.3.7). Catalysed by 4-hydroxy-tetrahydrodipicolinate synthase: dapA (CBUD_1306).
Step 4: (2S,4S)-4-Hydroxy-2,3,4,5-tetrahydrodipicolinate => 2,3,4,5-Tetrahydrodipicolinate. 2,3,4,5-Tetrahydrodipicolinate + NAD+ + H2O <=> (2S,4S)-4-Hydroxy-2,3,4,5-tetrahydrodipicolinate + NADH + H+ (R04198, EC 1.17.1.8). Catalysed by 4-hydroxy-tetrahydrodipicolinate reductase: dapB (CBUD_0297). Alternatively: 2,3,4,5-Tetrahydrodipicolinate + NADP+ + H2O <=> (2S,4S)-4-Hydroxy-2,3,4,5-tetrahydrodipicolinate + NADPH + H+ (R04199, EC 1.17.1.8). Catalysed by 4-hydroxy-tetrahydrodipicolinate reductase: dapB.
Step 5: 2,3,4,5-Tetrahydrodipicolinate => N-Succinyl-2-L-amino-6-oxoheptanedioate. Succinyl-CoA + 2,3,4,5-Tetrahydrodipicolinate + H2O <=> CoA + N-Succinyl-2-L-amino-6-oxoheptanedioate (R04365, EC 2.3.1.117). Catalysed by 2,3,4,5-tetrahydropyridine-2,6-dicarboxylate N-succinyltransferase: dapD (CBUD_0677).
Step 6: N-Succinyl-2-L-amino-6-oxoheptanedioate <=> N-Succinyl-LL-2,6-diaminoheptanedioate. Reaction R04475. No gene is listed for this step.
Step 7: N-Succinyl-LL-2,6-diaminoheptanedioate => LL-2,6-Diaminoheptanedioate. N-Succinyl-LL-2,6-diaminoheptanedioate + H2O <=> Succinate + LL-2,6-Diaminoheptanedioate (R02734, EC 3.5.1.18). Catalysed by succinyl-diaminopimelate desuccinylase: dapE (CBUD_0676).
Step 8: LL-2,6-Diaminoheptanedioate <=> meso-2,6-Diaminoheptanedioate (R02735, EC 5.1.1.7). Catalysed by diaminopimelate epimerase: dapF (CBUD_2069).
Step 9: meso-2,6-Diaminoheptanedioate => L-Lysine. Reaction R00451. No gene is listed for this step.

## Further reactions
  meso-2,6-Diaminoheptanedioate => UDP-N-acetylmuramoyl-L-alanyl-gamma-D-glutamyl-meso-2,6-diaminopimelate. ATP + UDP-N-acetylmuramoyl-L-alanyl-D-glutamate + meso-2,6-Diaminoheptanedioate <=> ADP + Orthophosphate + UDP-N-acetylmuramoyl-L-alanyl-gamma-D-glutamyl-meso-2,6-diaminopimelate (R02788, EC 6.3.2.13). Catalysed by UDP-N-acetylmuramoyl-L-alanyl-D-glutamate--2,6-diaminopimelate ligase: murE (CBUD_1983).
  UDP-N-acetylmuramoyl-L-alanyl-gamma-D-glutamyl-meso-2,6-diaminopimelate => UDP-N-acetylmuramoyl-L-alanyl-D-glutamyl-6-carboxy-L-lysyl-D-alanyl-D-alanine. ATP + UDP-N-acetylmuramoyl-L-alanyl-gamma-D-glutamyl-meso-2,6-diaminopimelate + D-Alanyl-D-alanine <=> ADP + Orthophosphate + UDP-N-acetylmuramoyl-L-alanyl-D-glutamyl-6-carboxy-L-lysyl-D-alanyl-D-alanine (R04617, EC 6.3.2.10). Catalysed by UDP-N-acetylmuramoyl-tripeptide--D-alanyl-D-alanine ligase: murF (CBUD_1982).
